workspaceTestingODEs20thAug (franciscozorrilla/Chalmers-iGEM2018): Protein modification
Organism: an organism or community that the file does not name
6 reactions.

- [protein]-omega-N-(ADP-D-ribosyl)-L-arginine + H2O <=> [protein]-L-arginine + ADP-ribose in the cytosol. HMR_7624 (EC 3.2.2.19), no gene assigned.
- arginine <=> [protein]-L-arginine + H2O in the cytosol. HMR_7621, no gene assigned.
- [protein]-L-arginine + H2O <=> [protein]-L-citrulline + NH3 in the cytosol. HMR_7622 (EC 3.5.3.15), no gene assigned.
- H2O + N(omega)-(ADP-D-ribosyl)-L-arginine <=> ADP-ribose + arginine in the cytosol. HMR_7626 (EC 3.2.2.19), no gene assigned.
- [protein]-L-tyrosine + ATP <=> [protein]-tyrosine-phosphate + ADP in the cytosol. HMR_7617 (EC 2.7.10.1, 2.7.10.2, 2.7.12.1, 2.7.12.2), no gene assigned.
- [protein]-tyrosine-phosphate + H2O <=> [protein]-L-tyrosine + Pi in the cytosol. HMR_7618 (EC 3.1.3.48), no gene assigned.